Thiamine metabolism in Parabacteroides goldsteinii
Subsystem of 328812.0 (lanl/friendlyNets), a genome-scale metabolic model of Parabacteroides goldsteinii. It holds 9 reactions and 7 genes.
The model file names no subsystems; reactions are grouped by the subsystem or pathway that their identifiers have in BiGG, VMH, KEGG or MetaCyc, so a group may be only a fragment of its pathway.

reaction | equation | compartment | EC | gene rule | PMID
rxn02484_c0: ATP:4-amino-5-hydroxymethyl-2-methylpyrimidine 5-phosphotransferase | Toxopyrimidine + ATP => 4-Amino-5-phosphomethyl-2-methylpyrimidine + ADP + H+ | cytosol | 2.7.1.49 | UBD76449.1 | -
rxn03108_c0: ATP:4-amino-2-methyl-5-phosphomethylpyrimidine phosphotransferase | ATP + H+ + 4-Amino-5-phosphomethyl-2-methylpyrimidine => ADP + 4-Amino-2-methyl-5-diphosphomethylpyrimidine | cytosol | 2.7.4.7 | UBD76449.1 | -
rxn02305_c0: 2-methyl-4-amino-5-hydroxymethylpyrimidine-diphosphate:4-methyl-5-(2-phosphoethyl)-thiazole 2-methyl-4-aminopyridine-5-methenyltransferase | 4-Methyl-5--2-phosphoethyl-thiazole + 4-Amino-2-methyl-5-diphosphomethylpyrimidine => Thiamine phosphate + PPi | cytosol | 2.5.1.3 | UBD76450.1 | -
rxn00438_c0: ATP:thiamin-phosphate phosphotransferase | ATP + H+ + Thiamine phosphate => ADP + TPP | cytosol | 2.7.4.16 | UBD75066.1 | -
rxn23042_c0: thiamine-phosphate diphosphorylase | 2-(2-Carboxy-4-methylthiazol-5-yl)ethyl phosphate + 2 H+ + 4-Amino-2-methyl-5-diphosphomethylpyrimidine => CO2 + PPi + Thiamine phosphate | cytosol | 2.5.1.3 | UBD76450.1 | -
rxn20643_c0: thiC (gene name) | S-Adenosyl-L-methionine + AIR <=> CO + Formate + L-Methionine + H+ + 4-Amino-5-phosphomethyl-2-methylpyrimidine + 5'-Deoxyadenosine | cytosol | 4.1.99.17 | UBD76451.1 | -
rxn00440_c0: ATP:thiamine diphosphotransferase | Thiamin + ATP => TPP + AMP + H+ | cytosol | 2.7.6.2 | UBD73196.1 | -
rxn03909_c0: 1-Deoxy-D-xylulose-5-phosphate pyruvate-lyase (carboxylating) | Pyruvate + H+ + Glyceraldehyde3-phosphate => CO2 + 1-deoxy-D-xylulose5-phosphate | cytosol | 2.2.1.7 | UBD74438.1 | -
rxn03075_c0: ATP:4-methyl-5-(2-hydroxyethyl)-thiazole 2-phosphotransferase | 4-Methyl-5--2-hydroxyethyl-thiazole + ATP => ADP + H+ + 4-Methyl-5--2-phosphoethyl-thiazole | cytosol | 2.7.1.50 | UBD75821.1 | -